Pathway: Bacterial chemotaxis - Pseudoalteromonas sp. CF6-2
KEGG pathway pscf02030
Organism: Pseudoalteromonas sp. CF6-2 (Prokaryotes > Bacteria > other Gammaproteobacteria > Pseudoalteromonas)
The steps and any description are KEGG's general ones. This genome's genes are matched to them by orthology.
Only part of this genome's gene assignments is listed here.
Class: Cellular Processes > Cell motility

## Interactions and regulation (reference wiring, genes placed by orthology)
- cheD activates L3Q70_19160 [mcp].

## Genes
- fliG (L3Q70_04225): flagellar motor switch protein FliG [K02410]
- fliG (L3Q70_11785): flagellar motor switch protein FliG [K02410]
- fliM (L3Q70_11755): flagellar motor switch protein FliM [K02416]
- L3Q70_19160: methyl-accepting chemotaxis protein [K03406]
- cheD (L3Q70_15605): chemotaxis protein CheD [K03411; EC 3.5.1.44]
